One subsystem of Path2Models BMID000000140276, a genome-scale metabolic model of Parabacteroides distasonis (strain ATCC 8503 / DSM 20701 / NCTC 11152): 23 reactions and 35 genes.
The model assigns no subsystems; reactions are grouped by the KEGG pathway of their KEGG reaction, so a group may be only a fragment of its pathway. Arrows are two-way because the pipeline did not curate directions.

1. oxalosuccinate carboxy-lyase (2-oxoglutarate-forming), EC 1.1.1.41, 1.1.1.42, 4.1.1.-
   H(+) + oxalatosuccinate(3-) <-> CO(2) + 2-oxoglutarate  (intracellular)
   Genes: BDI_1075 or MetaCyc_GCNH_1073_MONOMER
   KEGG R00268

2. 2-oxoglutarate:ferredoxin oxidoreductase (decarboxylating), EC 1.2.7.3
   2 H(+) + CO(2) + 2 reduced ferredoxin + succinyl-CoA(5-) <-> CoA + 2 oxidized ferredoxin + 2-oxoglutarate  (intracellular)
   Genes: BDI_1391 or BDI_1392 or BDI_1393 or BDI_2806 or BDI_2807 or BDI_0688 or BDI_0690 or BDI_3052
   KEGG R01197

3. Isocitrate:NAD+ oxidoreductase (decarboxylating), EC 1.1.1.286, 1.1.1.41
   NAD(+) + isocitrate(3-) <-> NADH(2-) + CO(2) + 2-oxoglutarate  (intracellular)
   Genes: BDI_1075
   KEGG R00709

4. R00621, EC 1.2.4.2
   2 H(+) + 2-oxoglutarate + Thiamine diphosphate <-> CO(2) + 3-Carboxy-1-hydroxypropyl-ThPP  (intracellular)
   Genes: BDI_0688 or BDI_0690 or BDI_1391 or BDI_1392 or BDI_1393 or BDI_2806 or BDI_2807 or BDI_3052
   KEGG R00621

5. R03316, EC 1.2.4.2
   [Dihydrolipoyllysine-residue succinyltransferase] S-succinyldihydrolipoyllysine + Thiamine diphosphate <-> 3-Carboxy-1-hydroxypropyl-ThPP + Enzyme N6-(lipoyl)lysine  (intracellular)
   Genes: BDI_0688 or BDI_0690 or BDI_1391 or BDI_1392 or BDI_1393 or BDI_2806 or BDI_2807 or BDI_3052
   KEGG R03316

6. enzyme N6-(dihydrolipoyl)lysine:NAD+ oxidoreductase, EC 1.8.1.4
   H(+) + NADH(2-) + Enzyme N6-(lipoyl)lysine <-> dihydrolipoylprotein + NAD(+)  (intracellular)
   Genes: BDI_0690 or BDI_3052 or BDI_0688 or BDI_1391 or BDI_1392 or BDI_1393 or BDI_2806 or BDI_2807 or BDI_0687
   KEGG R07618

7. succinyl-CoA:enzyme N6-(dihydrolipoyl)lysine S-succinyltransferase, EC 2.3.1.61
   dihydrolipoylprotein + succinyl-CoA(5-) <-> CoA + [Dihydrolipoyllysine-residue succinyltransferase] S-succinyldihydrolipoyllysine  (intracellular)
   Genes: BDI_0688 or BDI_0690 or BDI_1391 or BDI_1392 or BDI_1393 or BDI_2806 or BDI_2807 or BDI_3052
   KEGG R02570

8. acetyl-CoA:enzyme N6-(dihydrolipoyl)lysine S-acetyltransferase, EC 2.3.1.12
   dihydrolipoylprotein + acetyl-CoA(4-) <-> CoA + [Dihydrolipoyllysine-residue acetyltransferase] S-acetyldihydrolipoyllysine  (intracellular)
   Genes: BDI_0690 or BDI_3052
   KEGG R02569

9. R03270, EC 1.2.4.1
   H(+) + [Dihydrolipoyllysine-residue acetyltransferase] S-acetyldihydrolipoyllysine + Thiamine diphosphate <-> 2-Hydroxyethyl-ThPP + Enzyme N6-(lipoyl)lysine  (intracellular)
   Genes: BDI_0690 or BDI_3052
   KEGG R03270

10. pyruvate:thiamin diphosphate acetaldehydetransferase (decarboxylating), EC 1.2.4.1, 2.2.1.6, 4.1.1.1
   H(+) + H(+) + pyruvate + Thiamine diphosphate <-> CO(2) + 2-Hydroxyethyl-ThPP  (intracellular)
   Genes: BDI_2071 or BDI_2072 or BDI_0690 or BDI_3052 or MetaCyc_GCNH_986_MONOMER
   KEGG R00014

11. ATP:oxaloacetate carboxy-lyase (transphosphorylating;phosphoenolpyruvate-forming), EC 4.1.1.49
   CO(2) + ADP + phosphoenolpyruvate <-> ATP + oxaloacetate  (intracellular)
   Genes: BDI_2805 or MetaCyc_GCNH_2799_MONOMER
   KEGG R00341

12. acetyl-CoA:oxaloacetate C-acetyltransferase (thioester-hydrolysing), EC 2.3.3.1, 2.3.3.3, 4.1.3.7
   H2O + acetyl-CoA(4-) + oxaloacetate <-> H(+) + CoA + citrate  (intracellular)
   Genes: BDI_1076 or MetaCyc_GCNH_1074_MONOMER
   KEGG R00351

13. citrate hydro-lyase (cis-aconitate-forming), EC 4.2.1.3, 4.2.1.4
   H2O + cis-aconitate(3-) <-> citrate  (intracellular)
   Genes: BDI_1074 or MetaCyc_GCNH_1072_MONOMER
   KEGG R01325

14. acetyl-CoA:oxaloacetate C-acetyltransferase [(pro-S)-carboxymethyl-forming, ADP-phosphorylating], EC 2.3.3.8, 4.1.3.6
   CoA + citrate + ATP <-> acetyl-CoA(4-) + oxaloacetate + ADP + phosphate  (intracellular)
   Genes: BDI_1076
   KEGG R00352

15. pyruvate:ferredoxin 2-oxidoreductase (CoA-acetylating), EC 1.2.7.-, 1.2.7.1
   H(+) + CO(2) + reduced ferredoxin + acetyl-CoA(4-) <-> CoA + oxidized ferredoxin + pyruvate  (intracellular)
   Genes: BDI_0690 or BDI_0786 or BDI_3052 or BDI_3392
   KEGG R01196

16. Pyruvate:carbon-dioxide ligase (ADP-forming), EC 6.4.1.1
   pyruvate + ATP + bicarbonate <-> H(+) + oxaloacetate + ADP + phosphate  (intracellular)
   Genes: BDI_2683 or BDI_0160 or BDI_1670 or BDI_2684 or MetaCyc_GCNH_2677_MONOMER
   KEGG R00344

17. (S)-malate:NAD+ oxidoreductase, EC 1.1.1.299, 1.1.1.37, 1.1.1.38
   H(+) + NADH(2-) + oxaloacetate <-> NAD(+) + (S)-malate  (intracellular)
   Genes: BDI_0389 or BDI_0711
   KEGG R00342

18. (S)-malate hydro-lyase (fumarate-forming), EC 4.2.1.2
   H2O + fumarate(2-) <-> (S)-malate  (intracellular)
   Genes: BDI_1650 or BDI_2765 or MetaCyc_GCNH_1646_MONOMER
   KEGG R01082

19. GTP:oxaloacetate carboxy-lyase (adding GTP;phosphoenolpyruvate-forming), EC 4.1.1.32
   H(+) + oxaloacetate + GTP <-> CO(2) + GDP(2-) + phosphoenolpyruvate  (intracellular)
   Genes: BDI_2805
   KEGG R00431

20. ITP:oxaloacetate carboxy-lyase (adding ITP; phosphoenolpyruvate-forming), EC 4.1.1.32, 4.1.1.49
   H(+) + CO(2) + phosphoenolpyruvate + IDP <-> ITP(3-) + oxaloacetate  (intracellular)
   Genes: BDI_2805
   KEGG R00726

21. Isocitrate:NADP+ oxidoreductase, EC 1.1.1.42
   H(+) + oxalatosuccinate(3-) + NADPH <-> NADP(+) + isocitrate(3-)  (intracellular)
   Genes: BDI_1075
   KEGG R01899

22. isocitrate hydro-lyase (cis-aconitate-forming), EC 4.2.1.3
   H2O + cis-aconitate(3-) <-> isocitrate(3-)  (intracellular)
   Genes: BDI_1074
   KEGG R01900

23. Succinate:ubiquinone oxidoreductase, EC 1.3.5.1
   succinate(2-) + Ubiquinone <-> Ubiquinol + fumarate(2-)  (intracellular)
   Genes: BDI_3208 or BDI_3209 or BDI_3210
   KEGG R02164

Genes: BDI_0690, BDI_3052, BDI_0688, BDI_1391, BDI_1392, BDI_1393, BDI_2806, BDI_2807, BDI_0687, BDI_2805, MetaCyc_GCNH_2799_MONOMER, BDI_1075, MetaCyc_GCNH_1073_MONOMER, BDI_1650, BDI_2765, MetaCyc_GCNH_1646_MONOMER, BDI_1074, MetaCyc_GCNH_1072_MONOMER, BDI_1076, MetaCyc_GCNH_1074_MONOMER, BDI_0389, BDI_0711, BDI_2683, BDI_0160, BDI_1670, BDI_2684, MetaCyc_GCNH_2677_MONOMER, BDI_2071, BDI_2072, MetaCyc_GCNH_986_MONOMER, BDI_0786, BDI_3392, BDI_3208, BDI_3209, BDI_3210

Subsystem: Citrate cycle (TCA cycle)